Lipopolysaccharide biosynthesis in Porphyromonas gingivalis
Subsystem of 837.83 (emmamglass/PATHGENN), a genome-scale metabolic model of Porphyromonas gingivalis. It holds 14 reactions and 15 genes.
The model file names no subsystems; reactions are grouped by the subsystem or pathway that their identifiers have in BiGG, VMH, KEGG or MetaCyc, so a group may be only a fragment of its pathway.
The model names genes by KEGG entries, such as pgi:PG_1743. These are probably homologs, not this organism's own genes.

1. 2-Dehydro-3-deoxy-D-octonate-8-phosphate (rxn32365_c), EC 2.5.1.55, 4.1.2.16
   D-Arabinose5-phosphate + H2O + Phosphoenolpyruvate → 3-Deoxy-D-manno-octulosonate8-phosphate + Phosphate  (cytosol)
   Genes: pgi:PG_1743

2. 3-Deoxy-Manno-Octulosonate-8-Phosphatase (rxn32076_c), EC 3.1.3.45
   H2O + 3-Deoxy-D-manno-octulosonate8-phosphate → Phosphate + KDO  (cytosol)
   Genes: pgi:PG_0658

3. CTP:3-deoxy-D-manno-octulosonate cytidylyltransferase (rxn02405_c), EC 2.7.7.38
   KDO + CTP → CMP-KDO + PPi + H+  (cytosol)
   Genes: pgi:PG_1815 or lyj:FKV23_08795

4. Cmp-3-Deoxy-D-Manno-Oct-2-Ulosonate:(Kdo)-Lipid Iva 3-Deoxy-D-Manno-Oct-2-Ulosonate Transferase (rxn03439_c), EC 2.4.99.13
   KDO-lipid IV(A) + CMP-KDO ⇌ kdo2-lipid iva + CMP + H+  (cytosol)
   Genes: pgi:PG_1565

5. LAUROYLACYLTRAN-RXN (rxn20026_c), EC 2.3.1.-, 2.3.1.241
   kdo2-lipid iva + Dodecanoyl-ACP ⇌ Lauroyl-KDO2-lipid IV(A) + ACP  (cytosol)
   Genes: pgi:PG_2222

6. Endotoxin Synthesis (myristoyl transferase) (rxn06848_c), EC 2.3.1.-
   kdo2-lipid a + ACP ⇌ Lauroyl-KDO2-lipid IV(A) + Myristoyl-ACP  (cytosol)
   Genes: btrh:F543_17070

7. (R)-3-Hydroxytetradecanoly-[Acyl-Carrier-Protein]:Udp-N-Acetyl-Glucosamine 3-O-(3-Hydroxytetradecanoyl)Transferase (rxn06729_c), EC 2.3.1.129
   HMA + UDP-N-acetylglucosamine + H+ ⇌ UDP-3-O-(beta-hydroxymyristoyl)-N-acetylglucosamine + ACP  (cytosol)
   Genes: pgn:PGN_2018

8. LpxC deacetylase (rxn31098_c), EC 3.5.1.108
   H2O + UDP-3-O-(beta-hydroxymyristoyl)-N-acetylglucosamine ⇌ Acetate + UDP-3-O-(beta-hydroxymyristoyl)-D-glucosamine  (cytosol)
   Genes: pgi:PG_0071

9. (3R)-3-Hydroxymyristoyl-[Acyl-Carrier Protein]:Udp-3-O-[(3R)-3-Hydroxymyristoyl]-Alpha-D-Glucosamine N-Acetyltransferase (rxn06723_c), EC 2.3.1.191
   UDP-2,3-bis(3-hydroxytetradecanoyl)glucosamine + ACP ⇌ UDP-3-O-(beta-hydroxymyristoyl)-D-glucosamine + HMA  (cytosol)
   Genes: pgi:PG_0072

10. Cmp-3-Deoxy-D-Manno-Oct-2-Ulosonate:Lipid Iva 3-Deoxy-D-Manno-Oct-2-Ulosonate Transferase (rxn03182_c), EC 2.4.99.12
   Lipid IV(A) + CMP-KDO ⇌ KDO-lipid IV(A) + CMP + H+  (cytosol)
   Genes: pgi:PG_1565

11. Atp:(Kdo)-Lipid Iva 3-Deoxy-Alpha-D-Manno-Oct-2-Ulopyranose 4-Phosphotransferase (rxn21639_c), EC 2.7.1.166
   ATP + KDO-lipid IV(A) ⇌ 4-O-Phospho-alpha-Kdo-(2->6)-lipid IVA + ADP + H+  (cytosol)
   Genes: pace:A6070_05095

12. Udp-2,3-Diacylglucosamine Pyrophosphatase (rxn20046_c), EC 3.6.1.54
   H2O + UDP-2,3-bis(3-hydroxytetradecanoyl)glucosamine → 2 H+ + UMP + Lipid X  (cytosol)
   Genes: pgi:PG_1778

13. Udp-2,3-Bis(3-Hydroxytetradecanoyl)Glucosamine:2,3-Bis-(3-Hydroxytetradecanoyl)-Alpha-D-Glucosaminyl-1-Phosphate 2,3-Bis(3-Hydroxytetradecanoyl)-Glucosaminyltransferase (rxn03159_c), EC 2.4.1.182
   UDP-2,3-bis(3-hydroxytetradecanoyl)glucosamine + Lipid X ⇌ Lipid A disaccharide + UDP  (cytosol)
   Genes: bacc:BRDCF_p905 or pgi:PG_2162

14. Lipid-A 4'-Kinase (rxn27286_c), EC 2.7.1.130
   Lipid A disaccharide + ATP ⇌ ADP + H+ + Lipid IV(A)  (cytosol)
   Genes: pgi:PG_0638

Genes: btrh:F543_17070, pgn:PGN_2018, pgi:PG_1743, pgi:PG_1815, lyj:FKV23_08795, pgi:PG_1565, pgi:PG_0638, bacc:BRDCF_p905, pgi:PG_2162, pgi:PG_0072, pgi:PG_0071, pace:A6070_05095, pgi:PG_0658, pgi:PG_1778, pgi:PG_2222